Ascorbate and aldarate metabolism in Cryptococcus neoformans var. neoformans serotype D (strain JEC21 / ATCC MYA-565)
Subsystem of Path2Models BMID000000140372, a genome-scale metabolic model of Cryptococcus neoformans var. neoformans serotype D (strain JEC21 / ATCC MYA-565). It holds 4 reactions and 10 genes.
The model assigns no subsystems; reactions are grouped by the KEGG pathway of their KEGG reaction, so a group may be only a fragment of its pathway. Arrows are two-way because the pipeline did not curate directions.

1. 2,5-dioxopentanoate:NADP+ 5-oxidoreductase, EC 1.2.1.-, 1.2.1.26, 1.2.1.3
   H2O + NADP(+) + 2,5-dioxopentanoate <=> 2 H(+) + 2-oxoglutarate + NADPH  (intracellular)
   Genes: CNA07130 or CND02060 or CNF03900 or CNL05070 or CNM00220 or CNM00290

2. myo-Inositol:oxygen oxidoreductase, EC 1.13.99.1
   H(+) + H2O + D-glucopyranuronate <=> myo-inositol + dioxygen  (intracellular)
   Genes: CNF03950 or CNG03010 or CNH03170

3. UDP-glucose:NAD+ 6-oxidoreductase, EC 1.1.1.22
   H2O + UDP-D-glucose(2-) + 2 NAD(+) <=> 3 H(+) + 2 NADH(2-) + UDP-alpha-D-glucuronate(3-)  (intracellular)
   Genes: CNL06460

4. D-Glucuronolactone:NAD+ oxidoreductase, EC 1.2.1.3
   3 H(+) + NADH(2-) + D-glucarate <=> D-glucurono-6,3-lactone + 2 H2O + NAD(+)  (intracellular)
   Genes: CNA07130 or CND02060 or CNF03900 or CNL05070 or CNM00220 or CNM00290